Lipopolysaccharide biosynthesis in Shigella flexneri 6603 63
Subsystem of AGORA2 Shigella flexneri 6603 63, a genome-scale metabolic model of Shigella flexneri 6603 63, version 2.01. It holds 30 reactions and 19 genes.

- D-Arabinose 5-phosphate + Water + Phosphoenolpyruvate ⇌ 3-Deoxy-D-manno-octulosonate 8-phosphate + hydrogenphosphate in the cytosol. 3-deoxy-D-manno-octulosonic-acid 8-phosphate synthease, reversible (EC 2.5.1.55), encoded by BD04_RS07425.
- Water + 3-Deoxy-D-manno-octulosonate 8-phosphate → 3-Deoxy-D-manno-2-octulosonate + hydrogenphosphate in the cytosol. 3-deoxy-manno-octulosonate-8-phosphatase (EC 3.1.3.45), encoded by BD04_RS18535.
- CTP + 3-Deoxy-D-manno-2-octulosonate → CMP-3-deoxy-D-manno-octulosonate + Diphosphate in the cytosol. 3-deoxy-manno-octulosonate cytidylyltransferase (EC 2.7.7.38), encoded by BD04_RS05665.
- CMP-3-deoxy-D-manno-octulosonate + KDO-lipid IV(A) ⇌ CMP + proton + KDO(2)-lipid IV(A) in the cytosol. 3-deoxy-D-manno-octulosonic acid transferase (EC 2.4.99.13), no gene assigned.
- Dodecanoyl-ACP (n-C12:0ACP) + KDO(2)-lipid IV(A) → acyl carrier protein + KDO(2)-lipid IV(A) with laurate in the cytosol. Endotoxin Synthesis (lauroyl transferase) (EC 2.3.1.-), encoded by BD04_RS06550 or BD04_RS10740 or BD04_RS14195.
- KDO(2)-lipid IV(A) with laurate + Myristoyl-ACP (n-C14:0ACP) → acyl carrier protein + KDO(2)-lipid (A) in the cytosol. Endotoxin Synthesis (myristoyl transferase) (EC 2.3.1.-), no gene assigned.
- ADP-L-glycero-D-manno-heptose + KDO(2)-lipid (A) → ADP + proton + heptosyl-kdo2-lipidA in the cytosol. heptosyltransferase I (LPS core synthesis) (EC 2.4.1.-), encoded by BD04_RS21590.
- ADP-L-glycero-D-manno-heptose + heptosyl-kdo2-lipidA → ADP + proton + heptosyl-heptosyl-kdo2-lipidA in the cytosol. heptosyltransferase II (LPS core synthesis) (EC 2.4.1.-), encoded by BD04_RS21595.
- ATP + heptosyl-heptosyl-kdo2-lipidA → ADP + proton + phospho-heptosyl-heptosyl-kdo2-lipidA in the cytosol. LPS heptose kinase I (LPS core synthesis) (EC 2.7.1.166), encoded by BD04_RS21560.
- ADP-L-glycero-D-manno-heptose + phospho-heptosyl-heptosyl-kdo2-lipidA → ADP + proton + heptosyl-phospho-heptosyl-heptosyl-kdo2-lipidA in the cytosol. heptosyltransferase III (LPS core synthesis) (EC 2.4.1.-), no gene assigned.
- ATP + heptosyl-phospho-heptosyl-heptosyl-kdo2-lipidA → ADP + proton + phospho-heptosyl-phospho-heptosyl-heptosyl-kdo2-lipidA in the cytosol. LPS heptose kinase II (LPS core synthesis) (EC 2.7.1.167), no gene assigned.
- CMP-3-deoxy-D-manno-octulosonate + phospho-heptosyl-phospho-heptosyl-heptosyl-kdo2-lipidA → CMP + proton + kdo-phospho-heptosyl-phospho-heptosyl-heptosyl-kdo2-lipidA in the cytosol. 3-deoxy-D-manno-octulosonic acid transferase III (LPS core biosynthesis) (EC 2.4.99.12), no gene assigned.
- dTDP-L-rhamnose + kdo-phospho-heptosyl-phospho-heptosyl-heptosyl-kdo2-lipidA → dTDP + proton + inner core oligosaccharide lipid A (E coli) in the cytosol. rhamnosyltransferase I (LPS core biosynthesis) (EC 2.4.1.-), no gene assigned.
- inner core oligosaccharide lipid A (E coli) + UDPglucose → glucosyl-inner core oligosaccharide lipid A + proton + UDP in the cytosol. glucosyltransferase I (LPS core synthesis) (EC 2.4.1.-), encoded by BD04_RS21555.
- glucosyl-inner core oligosaccharide lipid A + UDPglucose → galactosyl-glucosyl-inner core oligosaccharide lipid A + proton + UDP in the cytosol. galactosyltransferase I (LPS core synthesis) (EC 2.4.1.-), no gene assigned.
- galactosyl-glucosyl-inner core oligosaccharide lipid A + UDPglucose → glucosyl-galactosyl-glucosyl-inner core oligosaccharide lipid A + proton + UDP in the cytosol. glucosyltransferase II (LPS core synthesis) (EC 2.4.1.-), no gene assigned.
- glucosyl-galactosyl-glucosyl-inner core oligosaccharide lipid A + UDPglucose → glucosyl-glucosyl-galactosyl-glucosyl-inner core oligosaccharide lipid A + proton + UDP in the cytosol. glucosyltransferase III (LPS core synthesis) (EC 2.4.1.-), encoded by BD04_RS21565.
- ADP-L-glycero-D-manno-heptose + glucosyl-glucosyl-galactosyl-glucosyl-inner core oligosaccharide lipid A → ADP + core oligosaccharide lipid A + proton in the cytosol. heptosyltransferase IV (LPS core synthesis) (EC 2.4.1.56), encoded by BD04_RS21580.
- CMP-3-deoxy-D-manno-octulosonate + 2,3,23-Tetrakis(beta-hydroxymyristoyl)-D-glucosaminyl-1,6-beta-D-glucosamine 1,4-bisphosphate → CMP + proton + KDO-lipid IV(A) in the cytosol. 3-deoxy-D-manno-octulosonic acid transferase (EC 2.4.99.12), no gene assigned.
- Sedoheptulose 7-phosphate ⇌ D-Glycero-D-manno-heptose 7-phosphate in the cytosol. sedoheptulose 7-phosphate isomerase (reversible) (EC 5.3.1.-), no gene assigned.
- ATP + D-Glycero-D-manno-heptose 7-phosphate → ADP + D-Glycero-D-manno-heptose 1,7-bisphosphate + proton in the cytosol. D-glycero-D-manno-heptose 7-phosphate kinase (EC 2.7.1.167, 2.7.7.70), no gene assigned.
- D-Glycero-D-manno-heptose 1,7-bisphosphate + Water → D-Glycero-D-manno-heptose 1-phosphate + hydrogenphosphate in the cytosol. D-glycero-D-manno-heptose 1,7-bisphosphate phosphatase (EC 3.1.3.82, 3.1.3.83), no gene assigned.
- ATP + D-Glycero-D-manno-heptose 1-phosphate + proton → ADP-D-glycero-D-manno-heptose + Diphosphate in the cytosol. D-glycero-D-manno-hepose 1-phosphate adenyltransferase (EC 2.7.1.167, 2.7.7.70), no gene assigned.
- ADP-D-glycero-D-manno-heptose → ADP-L-glycero-D-manno-heptose in the cytosol. ADP-D-glycero-D-manno-heptose epimerase (EC 5.1.3.20), encoded by BD04_RS21600.
- dTDP-4-dehydro-6-deoxy-L-mannose(2-) + proton + Nicotinamide adenine dinucleotide phosphate - reduced ⇌ dTDP-L-rhamnose + Nicotinamide adenine dinucleotide phosphate in the cytosol. dTDP-4-dehydrorhamnose reductase, reversible (EC 1.1.1.133), encoded by BD04_RS12405.
- Water + UDP-3-O-(3-hydroxytetradecanoyl)-N-acetylglucosamine → Acetate + UDP-3-O-(3-hydroxytetradecanoyl)-D-glucosamine in the cytosol. UDP-3-O-acetylglucosamine deacetylase (EC 3.5.1.108), encoded by BD04_RS00505.
- (R)-3-Hydroxytetradecanoyl-[acyl-carrier protein] + UDP-3-O-(3-hydroxytetradecanoyl)-D-glucosamine → acyl carrier protein + proton + UDP-2,3-bis(3-hydroxytetradecanoyl)glucosamine in the cytosol. UDP-3-O-(3-hydroxymyristoyl)glucosamine acyltransferase (EC 2.3.1.191), encoded by BD04_RS00895.
- 2,3-Bis(3-hydroxytetradecanoyl)-beta-D-glucosaminyl 1-phosphate + UDP-2,3-bis(3-hydroxytetradecanoyl)glucosamine → proton + Lipid A Disaccharide + UDP in the cytosol. Lipid A disaccaride synthase (EC 2.4.1.182), encoded by BD04_RS00910.
- ATP + Lipid A Disaccharide → ADP + proton + 2,3,23-Tetrakis(beta-hydroxymyristoyl)-D-glucosaminyl-1,6-beta-D-glucosamine 1,4-bisphosphate in the cytosol. Tetraacyldisaccharide 4kinase (EC 2.7.1.130), encoded by BD04_RS05650.
- Water + UDP-2,3-bis(3-hydroxytetradecanoyl)glucosamine → 2 proton + 2,3-Bis(3-hydroxytetradecanoyl)-beta-D-glucosaminyl 1-phosphate + UMP in the cytosol. UDP-sugar hydrolase (EC 3.6.1.45), encoded by BD04_RS02860.

Genes: BD04_RS21600, BD04_RS06550, BD04_RS10740, BD04_RS14195, BD04_RS21555, BD04_RS21565, BD04_RS21560, BD04_RS21590, BD04_RS21595, BD04_RS21580, BD04_RS05665, BD04_RS18535, BD04_RS07425, BD04_RS00910, BD04_RS12405, BD04_RS05650, BD04_RS00895, BD04_RS00505, BD04_RS02860